504.11 (emmamglass/Bacterial_Pathogens_GENRE_Database): Pantothenate and CoA biosynthesis
Organism: Kingella kingae
12 reactions and 13 genes.
The model file names no subsystems; reactions are grouped by the subsystem or pathway that their identifiers have in BiGG, VMH, KEGG or MetaCyc, so a group may be only a fragment of its pathway.
The model names genes by KEGG entries, such as rub:GBA63_11955. These are probably homologs, not this organism's own genes.

1. Acetolactate Synthase (rxn33164_c), EC 2.2.1.6
   2 Pyruvate + H+ => ALCTT + CO2  (cytosol)
   Genes: rub:GBA63_11955 or kki:KKKWG1_1217 or kki:KKKWG1_1216

2. 2,3-Dihydroxy-3-Methylbutanoate:Nadp+ Oxidoreductase (Isomerizing) (rxn33637_c), EC 1.1.1.86
   NADPH + H+ + ALCTT <=> NADP + 2,3-Dihydroxy-isovalerate  (cytosol)
   Genes: kki:KKKWG1_1458

3. 2,3-Dihydroxy-3-methylbutanoate hydro-lyase (rxn32553_c), EC 4.2.1.9
   2,3-Dihydroxy-isovalerate => H2O + 3-Methyl-2-oxobutanoate  (cytosol)
   Genes: kki:KKKWG1_0181

4. 3-CH3-2-OXOBUTANOATE-OH-CH3-XFER-RXN (rxn30578_c), EC 2.1.2.11
   3-Methyl-2-oxobutanoate + H2O + 5-10-Methylenetetrahydrofolate <=> Tetrahydrofolate + 2-Dehydropantoate  (cytosol)
   Genes: kki:KKKWG1_1210

5. CoA:apo-[acyl-carrier-protein] pantetheinephosphotransferase (rxn06023_c), EC 2.7.8.-, 2.7.8.7
   apo-ACP + CoA <=> Adenosine 3-5-bisphosphate + ACP  (cytosol)
   Genes: kki:KKKWG1_1036 or kki:KKKWG1_1474

6. ATP:pantothenate 4'-phosphotransferase (rxn12510_c), EC 2.7.1.33
   ATP + PAN <=> ADP + H+ + 4-phosphopantothenate  (cytosol)
   Genes: kki:KKKWG1_0538

7. (R)-4'-Phosphopantothenate:L-Cysteine Ligase (rxn09177_c), EC 6.3.2.5
   4-phosphopantothenate + CTP + L-Cysteine => PPi + CMP + 2 H+ + (R)-4'-Phosphopantothenoyl-L-cysteine  (cytosol)
   Genes: kki:KKKWG1_1790

8. N-[(R)-4'-Phosphopantothenoyl]-L-cysteine carboxy-lyase (rxn02341_c), EC 4.1.1.36
   (R)-4'-Phosphopantothenoyl-L-cysteine + H+ => Phosphopantetheine + CO2  (cytosol)
   Genes: kki:KKKWG1_1790

9. Pantetheine-Phosphate Adenylyltransferase (rxn32643_c), EC 2.7.7.3
   ATP + Phosphopantetheine => PPi + Dephospho-CoA  (cytosol)
   Genes: kki:KKKWG1_0403

10. Dephospho-Coa Kinase (rxn33067_c), EC 2.7.1.24
   Dephospho-CoA + ATP => ADP + CoA + H+  (cytosol)
   Genes: kki:KKKWG1_1906 or asu:Asuc_0609

11. ATP:pantothenate 4'-phosphotransferase (rxn02128_c), EC 2.7.1.33, 2.7.1.34
   Pantetheine + ATP <=> Phosphopantetheine + ADP + H+  (cytosol)
   Genes: kki:KKKWG1_0538

12. ATP:pantothenate 4'-phosphotransferase (rxn03047_c), EC 2.7.1.33
   N-Pantothenoylcysteine + ATP <=> ADP + H+ + (R)-4'-Phosphopantothenoyl-L-cysteine  (cytosol)
   Genes: kki:KKKWG1_0538